NAD metabolism in Streptococcus mutans U2A
Subsystem of AGORA2 Streptococcus mutans U2A, a genome-scale metabolic model of Streptococcus mutans U2A, version 2.01. It holds 14 reactions and 16 genes.

1. NAD Kinase (NADK), EC 2.7.1.23
   ATP + NAD+ → ADP + H+ + NADP+  (cytosol)
   Genes: SMU86_RS02345

2. NAD kinase (dTTP) (NADK2), EC 2.7.1.23
   dTTP + NAD+ → dTDP + H+ + NADP+  (cytosol)
   Genes: SMU86_RS02345

3. nicotinamide-nucleotide adenylyltransferase (NMNAT), EC 2.7.7.1, 2.7.7.18
   ATP + H+ + NMN → NAD+ + Diphosphate  (cytosol)
   Genes: SMU86_RS06805

4. NMN phosphatase (NMNPH), EC 3.1.3.2
   ADP + H+ + NMN → ATP + N-Ribosylnicotinamide  (cytosol)
   Genes: SMU86_RS09840

5. Purine-Nucleoside Phosphorylase (PNP), EC 2.4.2.-, 2.4.2.1
   phosphate + N-Ribosylnicotinamide ⇌ H+ + Nicotinamide + alpha-D-Ribose 1-phosphate  (cytosol)
   Genes: (SMU86_RS00400 or SMU86_RS00410) or SMU86_RS00400 or (WP_002300038.1 or WP_002268687.1 or WP_019315325.1)

6. nicotinamidase (NNAM), EC 3.5.1.19
   H2O + Nicotinamide → Nicotinate + Ammonium  (cytosol)
   Genes: SMU86_RS03830

7. NAPRTase (NAPRT), EC 2.4.2.11
   H+ + Nicotinate + 5-Phospho-alpha-D-ribose 1-diphosphate → Nicotinate D-ribonucleotide + Diphosphate  (cytosol)
   Genes: SMU86_RS06355 or WP_002299295.1

8. Nicotinate-Nucleotide Adenylyltransferase (NNATr), EC 2.7.7.1, 2.7.7.18
   ATP + H+ + Nicotinate D-ribonucleotide → Deamino-NAD+ + Diphosphate  (cytosol)
   Genes: 857116.3.647_4.peg

9. NAD synthase (nh3) (NADS1), EC 6.3.1.5, 6.3.5.1
   ATP + Deamino-NAD+ + Ammonium → AMP + H+ + NAD+ + Diphosphate  (cytosol)
   Genes: 857116.3.736.peg

10. NAD Synthase (Glutamine-Hydrolysing) (NADS2), EC 6.3.5.1
   ATP + Deamino-NAD+ + L-glutamine + H2O → AMP + L-glutamate + H+ + NAD+ + Diphosphate  (cytosol)
   Genes: WP_002299577.1

11. Nicotinate-nucleotide dimethylbenzimidazole phosphoribosyltransferase (NNDMBRT), EC 2.4.2.21
   5,6-Dimethylbenzimidazole + Nicotinate D-ribonucleotide → N1-(5-Phospho-alpha-D-ribosyl)-5,6-dimethylbenzimidazole + H+ + Nicotinate  (cytosol)

12. nucleotide phosphatase (NP1_r), EC 2.4.2.1
   H+ + Nicotinate + alpha-D-Ribose 1-phosphate ⇌ Nicotinate D-ribonucleoside + phosphate  (cytosol)
   Genes: (SMU86_RS00400 or SMU86_RS00410) or (WP_002300038.1 or WP_019315325.1 or WP_002268687.1)

13. Nicotinate D-Ribonucleotide Phosphohydrolase (NT5C), EC 3.1.3.-, 3.1.3.5
   H2O + Nicotinate D-ribonucleotide → Nicotinate D-ribonucleoside + phosphate  (cytosol)
   Genes: SMU86_RS01035

14. NADH peroxidase (NPR)
   Hydrogen peroxide + H+ + NADH → 2 H2O + NAD+  (cytosol)
   Genes: SMU86_RS09715 or SMU86_RS09715